One subsystem of E_rectale_ATCC33656 (cumbof/muODE), a genome-scale metabolic model of an organism or community that the file does not name: 7 reactions and 4 genes.

- H2O + L-Cysteine => H+ + Pyruvate + NH3 + H2S in the cytosol. L-Cysteine hydrogen-sulfide-lyase (deaminating; pyruvate-forming) (EC 4.4.1.13), encoded by NC_012781_1_1254 or NC_012781_1_2060 or NC_012781_1_766 or NC_012781_1_778. KEGG R00782; MetaNetX MNXR96994.
- H2O + L-Cystine <=> Pyruvate + NH3 + Thiocysteine in the cytosol. L-Cystine L-Cysteine-lyase (deaminating) (EC 4.4.1.13), encoded by NC_012781_1_1254 or NC_012781_1_2060 or NC_012781_1_766 or NC_012781_1_778. KEGG R02408; MetaNetX MNXR96943.
- H2O + Cystathionine => Pyruvate + NH3 + Homocysteine in the cytosol. Cystathionine L-homocysteine-lyase (deaminating) (EC 4.4.1.13), encoded by NC_012781_1_1254 or NC_012781_1_2060 or NC_012781_1_766.
- H2O + Selenocystathionine => Pyruvate + NH3 + Selenohomocysteine in the cytosol. Selenocystathionine L-homocysteine-lyase (deaminating) (EC 4.4.1.13), encoded by NC_012781_1_1254 or NC_012781_1_2060 or NC_012781_1_766. KEGG R04941; MetaNetX MNXR104316.
- H2O + H+ + S-Alkyl-L-cysteine => Pyruvate + NH3 + Alkyl thiol in the cytosol. S-Alkyl-L-cysteine alkylthiol-lyase (deaminating) (EC 4.4.1.13), encoded by NC_012781_1_1254 or NC_012781_1_2060 or NC_012781_1_766. KEGG R02953; MetaNetX MNXR107849.
- H2O + H+ + S-Aryl-L-cysteine => Pyruvate + NH3 + RSH in the cytosol. RS-CH2-CH(NH3+)COO- thiol-lyase (deaminating) (EC 4.4.1.13), encoded by NC_012781_1_1254 or NC_012781_1_2060 or NC_012781_1_766. KEGG R03528; MetaNetX MNXR108231.
- H2O + (2R)-2-azaniumyl-4-{[(2R)-2-azaniumyl-2-carboxylatoethyl]sulfanyl}butanoate => Pyruvate + NH3 + Homocysteine in the cytosol. L-cystathionine L-homocysteine-lyase (deaminating; pyruvate-forming) (EC 4.4.1.13), encoded by NC_012781_1_1254 or NC_012781_1_2060 or NC_012781_1_766.

Genes: NC_012781_1_1254, NC_012781_1_2060, NC_012781_1_766, NC_012781_1_778

Subsystem: S-(6-hydroxy-4-methylhexan-4-yl)-L-cysteinylglycine degradation